One subsystem of KBase model GCF_000829195.1, a genome-scale metabolic model of Bacillus sp. OxB-1: 7 reactions and 4 genes.
The model file names no subsystems; reactions are grouped by the subsystem or pathway that their identifiers have in BiGG, VMH, KEGG or MetaCyc, so a group may be only a fragment of its pathway.

reaction | equation | compartment | EC | gene rule | PMID
5-methyltetrahydrofolate:NADP+ oxidoreductase | NADP + 5-Methyltetrahydrofolate ⇌ NADPH + H+ + 5-10-Methylenetetrahydrofolate | cytosol | 1.5.1.20 | OXB_RS03945 | -
5,10-methylenetetrahydrofolate:NADP+ oxidoreductase | NADP + 5-10-Methylenetetrahydrofolate ⇌ NADPH + 5-10-Methenyltetrahydrofolate | cytosol | 1.5.1.5 | OXB_RS13780 | -
5,10-Methenyltetrahydrofolate 5-hydrolase(decyclizing) | H2O + 5-10-Methenyltetrahydrofolate ⇌ H+ + 10-Formyltetrahydrofolate | cytosol | 3.5.4.9 | OXB_RS13780 | -
5-methyltetrahydrofolate:NAD+ oxidoreductase | NAD + 5-Methyltetrahydrofolate ⇌ NADH + H+ + 5-10-Methylenetetrahydrofolate | cytosol | 1.5.1.20 | OXB_RS03945 | -
5-Formyltetrahydrofolate cyclo-ligase (ADP-forming) | ATP + 5-Formyltetrahydrofolate → ADP + Phosphate + 5-10-Methenyltetrahydrofolate | cytosol | 6.3.3.2 | OXB_RS14505 | -
5,6,7,8-Tetrahydrofolate:NADP+ oxidoreductase | NADP + Tetrahydrofolate ⇌ NADPH + H+ + Dihydrofolate | cytosol | 1.5.1.3 | OXB_RS12705 | -
Dihydrofolate:NADP+ oxidoreductase | NADP + Dihydrofolate ⇌ NADPH + H+ + Folate | cytosol | 1.5.1.3 | OXB_RS12705 | -

Subsystem: One carbon pool by folate